One subsystem of AGORA2 Escherichia coli NCCP15647, a genome-scale metabolic model of Escherichia coli NCCP15647, version 2.01: 13 reactions and 21 genes.

- S-Alkyl-L-cysteine S-oxide <-> 2-aminoacrylic acid + Alkyl sulfenate in the cytosol. S-Alkyl-L-cysteine S-oxide alkyl-sulfenate-lyase, encoded by WA3_RS0105865 or WP_000763931.1.
- Menaquinol 8 + Phosphoadenosine phosphosulfate -> 2 H+ + Menaquinone 8 + adenosine 3,5-bismonophosphate(4-) + Sulfite in the cytosol. Adenosine phosphosulfate reductase (Menaquinol) (EC 1.8.4.8), encoded by 1169663.3.2159_12.peg.
- 5 H+ + 3 NADPH + Sulfite -> 3 H2O + Hydrogen sulfide + 3 NADP+ in the cytosol. sulfite reductase (NADPH2) (EC 1.8.1.2), encoded by 1169663.3.2157_15.peg or 1169663.3.2158_14.peg.
- 2 Reduced glutathione + thiosulfate(2-) <-> Oxidized glutathione + Hydrogen sulfide + Sulfite in the cytosol. Thiosulfate thiol sulfurtransferase, encoded by WP_000144565.1. MetaNetX MNXR84885.
- hydrogen cyanide + thiosulfate(2-) <-> H+ + Sulfite + thiocyanate in the cytosol. Thiosulfate Sulfurtransferase (EC 2.8.1.1), encoded by WA3_RS0116750. MetaNetX MNXR68599.
- 2 Aryl thiol + Hydroperoxide <-> H2O + alcohol + Oxidized thiol-containing reductant (R-S-S-R) in the cytosol. thiol-containing-reductant:hydroperoxide oxidoreductase, encoded by WP_001068682.1.
- H2O + S-Methyl-3-phospho-1-thio-D-glycerate <-> H+ + S-Methyl-1-thio-D-glycerate + phosphate in the cytosol. S-Methyl-3-phospho-1-thio-D-glycerate phosphohydrolase, encoded by WA3_RS0116955 or WP_001031705.1.
- phosphate + Sulfoacetaldehyde -> Acetyl phosphate + H+ + Sulfite in the cytosol. Sulfoacetaldehyde acetyltransferase (EC 2.3.3.15), encoded by WP_001285908.1 or WA3_RS0123350.
- ATP + GTP + H2O + sulfate -> 5-adenylyl sulfate(2-) + GDP + phosphate + Diphosphate in the cytosol. Sulfate adenyltransferase (EC 2.7.7.4), encoded by WA3_RS0111085 and (WA3_RS0111080 or WP_000372392.1). MetaNetX MNXR69878.
- 2-Oxoglutarate + O2 + Taurine -> Aminoacetaldehyde + CO2 + H+ + Sulfite + Succinate in the cytosol. Taurine dioxygenase (EC 1.14.11.17), encoded by WA3_RS0123505. MetaNetX MNXR69939.
- Reduced FMN + O2 + Taurine -> Aminoacetaldehyde + FMN + H2O + H+ + Sulfite in the cytosol. FMN-dependent monooxygenase taurine, encoded by WP_000055996.1 or WA3_RS0109290. MetaNetX MNXR82821.
- H2O + Phosphoadenosine phosphosulfate + Reduced thioredoxin -> AMP + 2 H+ + phosphate + Sulfite + Oxidized thioredoxin in the cytosol. AMP,sulfite:thioredoxin-disulfide oxidoreductase(adenosine-5-phosphosulfate-forming) (EC 1.8.4.10), encoded by unknown gene and WA3_RS0111025. MetaNetX MNXR81713.
- H+ + NADPH + Oxidized thioredoxin <-> NADP+ + Reduced thioredoxin in the cytosol. Thioredoxin reductase (EC 1.8.1.9), encoded by WP_000537418.1 or WA3_RS0109050. MetaNetX MNXR84310.

Subsystem: Sulfur metabolism